525371.3 (emmamglass/ProbioticsAndWomensHealth): Chlorocyclohexane and chlorobenzene degradation
Organism: Pseudoroseomonas cervicalis ATCC 49957
13 reactions and 15 genes.
The model file names no subsystems; reactions are grouped by the subsystem or pathway that their identifiers have in BiGG, VMH, KEGG or MetaCyc, so a group may be only a fragment of its pathway.
Gene identifiers with a prefix, such as acr:Acry_0535, appear to be sequence matches in KEGG and can belong to other species.

1. Chloroacetic acid halidohydrolase, EC 3.8.1.2, 3.8.1.3
   Chloroacetic acid + H2O <-> Glycolate + H+ + Cl-  (cytosol)
   Genes: acr:Acry_0535 or mhey:H2LOC_016615 or rgi:RGI145_00340 or cpra:CPter91_5535 or cdq:BOQ54_04140

2. LINB2-RXN, EC 3.8.1.5
   2,4,5-Trichloro-2,5-cyclohexadiene-1-ol + H2O <-> 2,5-Dichloro-2,5-cyclohexadiene-1,4-diol + H+ + Cl-  (cytosol)
   Genes: pbut:DTO10_25255

3. 1,3,4,6-Tetrachloro-1,4-cyclohexadiene chlorohydrolase, EC 3.8.1.5
   1,3,4,6-Tetrachloro-1,4-cyclohexadiene + H2O <-> H+ + Cl- + 2,4,5-Trichloro-2,5-cyclohexadiene-1-ol  (cytosol)
   Genes: pbut:DTO10_25255

4. beta-hexachlorocyclohexane halidohydrolase, EC 3.8.1.5
   beta-BHC + H2O <-> beta-2,3,4,5,6-Pentachlorocyclohexanol + H+ + Cl-  (cytosol)
   Genes: pbut:DTO10_25255

5. beta-2,3,4,5,6-Pentachlorocyclohexanol halidohydrolase, EC 3.8.1.5
   H2O + beta-2,3,4,5,6-Pentachlorocyclohexanol <-> beta-2,3,5,6-Tetrachloro-1,4-cyclohexanediol + H+ + Cl-  (cytosol)
   Genes: pbut:DTO10_25255

6. rxn03691, EC 5.5.1.1
   3-Chloro-cis,cis-muconate + H+ <-> Protoanemonin + CO2 + Cl-  (cytosol)
   Genes: rmuc:FOB66_07735

7. Protoanemonin lactonohydrolase, EC 3.1.1.45
   Protoanemonin + H2O <-> cis-Acetylacrylate + H+  (cytosol)
   Genes: ros:CTJ15_21890 or sclo:SCLO_1016770 or llu:AKJ09_01258 or bop:AXW83_24190 or rgi:RGI145_04485 or por:APT59_18530

8. 4-carboxymethylenebut-2-en-4-olide lactonohydrolase, EC 3.1.1.45
   trans-4-Carboxymethylenebut-2-en-4-olide + H2O <-> Maleylacetate + H+  (cytosol)
   Genes: ros:CTJ15_21890 or sclo:SCLO_1016770 or llu:AKJ09_01258 or bop:AXW83_24190 or rgi:RGI145_04485 or por:APT59_18530

9. 4-Carboxymethylenebut-2-en-4-olide lactonohydrolase, EC 3.1.1.45
   4-Carboxymethylenebut-2-en-4-olide + H2O <-> H+ + Maleylacetate  (cytosol)
   Genes: ros:CTJ15_21890 or sclo:SCLO_1016770 or llu:AKJ09_01258 or bop:AXW83_24190 or rgi:RGI145_04485 or por:APT59_18530

10. 4-carboxymethylenebut-2-en-4-olide lactonohydrolase, EC 3.1.1.45
   2,5-Dichloro-carboxymethylenebut-2-en-4-olide + H2O -> 2,5-Dichloro-4-oxohex-2-enedioate + H+  (cytosol)
   Genes: ros:CTJ15_21890 or sclo:SCLO_1016770 or llu:AKJ09_01258 or bop:AXW83_24190 or rgi:RGI145_04485 or por:APT59_18530

11. 2,3,5-trichlorodienelactone lactonohydrolase, EC 3.1.1.45
   2,3,5-Trichlorodienelactone + H2O -> 2,3,5-Trichloromaleylacetate + H+  (cytosol)
   Genes: ros:CTJ15_21890 or sclo:SCLO_1016770 or llu:AKJ09_01258 or bop:AXW83_24190 or rgi:RGI145_04485 or por:APT59_18530

12. Benzene-1,2,4-triol:oxygen 1,2-oxidoreductase (decyclizing), EC 1.13.11.37
   Hydroxyquinol + O2 -> 2 H+ + Maleylacetate  (cytosol)
   Genes: bic:LMTR13_34060

13. rxn03560, EC 1.13.11.-, 1.13.11.66
   O2 + Quinol -> 4-Hydroxymuconic semialdehyde + H+  (cytosol)
   Genes: sphm:G432_21695